One subsystem of SRR9275130.asm1 (Gibbons-Lab/2021_microbiome_course_data), a genome-scale metabolic model of an organism or community that the file does not name: 29 reactions and 48 genes.
The model file names no subsystems; reactions are grouped by the subsystem or pathway that their identifiers have in BiGG, VMH, KEGG or MetaCyc, so a group may be only a fragment of its pathway.

- Ethanol + NADP+ ⇌ Acetaldehyde + H+ + NADPH in the cytosol. Alcohol dehydrogenase (ethanol, NADP) (EC 1.1.1.1, 1.1.1.184, 1.1.1.2, 1.1.1.21, 1.1.1.71), encoded by k141_190_59 or k141_64_15 or k141_73_18.
- D-Glycerate 2-phosphate ⇌ H2O + Phosphoenolpyruvate in the cytosol. Enolase (EC 4.2.1.11), encoded by k141_159_63.
- ADP + H+ + Phosphoenolpyruvate → ATP + Pyruvate in the cytosol. Pyruvate kinase (EC 2.7.1.40), encoded by k141_117_32 or k141_34_84.
- L-Lactate + NAD+ ⇌ H+ + NADH + Pyruvate in the cytosol. L-lactate dehydrogenase (EC 1.1.1.27), encoded by k141_308_95.
- CoA + NAD+ + Pyruvate → Acetyl-CoA + CO2 + NADH in the cytosol. Pyruvate dehydrogenase (EC 1.2.1.51, 1.2.4.1, 1.8.1.4, 2.3.1.12), encoded by k141_34_21 or (k141_299_24 and k141_34_21).
- CoA + 2 Oxidized ferredoxin + Pyruvate → Acetyl-CoA + CO2 + 2 Reduced ferredoxin + H+ in the cytosol. Pyruvate-ferredoxin oxidoreductase (EC 1.2.7.1, 1.2.7.11), encoded by k141_190_41 or (k141_190_41 and k141_46_65 and k141_46_66 and k141_46_68).
- D-Glucose 1-phosphate + H2O → D-Glucose + Phosphate in the cytosol. Glucose-1-phosphatase (EC 3.1.3.10), encoded by k141_165_20.
- D-Glucose (glc__bD_c) ⇌ D-Glucose (glc__D_c) in the cytosol. Aldose 1-epimerase (glucose), encoded by k141_46_83.
- Alpha D-glucose ⇌ D-Glucose in the cytosol. GalMr_2, encoded by k141_190_26.
- ATP + D-Glucose → ADP + D-Glucose 6-phosphate + H+ in the cytosol. Hexokinase (D-glucose:ATP) (EC 2.7.1.1, 2.7.1.2), encoded by k141_199_13 or k141_44_15.
- D-Glucose 6-phosphate ⇌ D-Fructose 6-phosphate in the cytosol. Glucose-6-phosphate isomerase (EC 5.3.1.9), encoded by k141_199_6.
- D-Fructose 6-phosphate ⇌ Dihydroxyacetone + Glyceraldehyde 3-phosphate in the cytosol. Fructose 6-phosphate aldolase (EC 4.1.2), encoded by k141_249_22.
- D-Fructose 1,6-bisphosphate ⇌ Dihydroxyacetone phosphate + Glyceraldehyde 3-phosphate in the cytosol. Fructose-bisphosphate aldolase (EC 4.1.2.13), encoded by k141_151_18 or k141_177_4.
- Dihydroxyacetone phosphate ⇌ Glyceraldehyde 3-phosphate in the cytosol. Triose-phosphate isomerase (EC 5.3.1.1), encoded by k141_226_62 or k141_328_43.
- Glyceraldehyde 3-phosphate + NAD+ + Phosphate ⇌ 3-Phospho-D-glyceroyl phosphate + H+ + NADH in the cytosol. Glyceraldehyde-3-phosphate dehydrogenase (EC 1.2.1.12, 1.2.1.59), encoded by k141_218_63.
- 3-Phospho-D-glycerate + ATP ⇌ 3-Phospho-D-glyceroyl phosphate + ADP in the cytosol. Phosphoglycerate kinase (EC 2.7.2.3), encoded by k141_328_43.
- Glyceraldehyde 3-phosphate + H2O + NADP+ → 3-Phospho-D-glycerate + 2 H+ + NADPH in the cytosol. GD3P2, encoded by k141_218_44.
- D-Glycerate 2-phosphate ⇌ 3-Phospho-D-glycerate in the cytosol. Phosphoglycerate mutase (EC 5.4.2.1, 5.4.2.11, 5.4.2.12), encoded by k141_10_46 or k141_177_5 or k141_17_51 or k141_321_17 or k141_321_42.
- Beta D glucose 6 phosphate ⇌ D-Fructose 6-phosphate in the cytosol. Glucose 6 phosphate isomerase (EC 5.3.1.9), encoded by k141_199_6.
- ATP + D-Fructose 6-phosphate → ADP + D-Fructose 1,6-bisphosphate + H+ in the cytosol. Phosphofructokinase (EC 2.7.1.11), encoded by k141_177_8 or k141_319_13 or k141_34_94 or k141_46_52 or k141_57_15 or (k141_177_8 and k141_57_15).
- D-Fructose 1,6-bisphosphate + H2O → D-Fructose 6-phosphate + Phosphate in the cytosol. Fructose-bisphosphatase (EC 3.1.3.11), encoded by k141_165_20 or k141_249_33 or k141_297_10 or k141_39_26.
- Alpha-D-glucose 6 phosphate ⇌ D-Fructose 6-phosphate in the cytosol. Glucose-6-phosphateisomerase,glycosome, encoded by k141_199_6.
- Dihydrolipolprotein H2S2X + NAD+ → H+ + Lipoylprotein S2X + NADH in the cytosol. Glycine-cleavage complex (EC 1.8.1.4), encoded by k141_34_21 or (k141_152_9 and k141_217_9 and k141_34_21).
- ATP + D-Glucose 1-phosphate + H+ → ADPglucose + Diphosphate in the cytosol. Glucose-1-phosphate adenylyltransferase (EC 2.7.7.27), encoded by k141_105_16 or k141_318_18.
- ATP + Alpha D-glucose → ADP + Alpha-D-glucose 6 phosphate + H+ in the cytosol. Glucokinase/hexokinase (glc-A), encoded by k141_199_13.
- D-Glucose 1-phosphate ⇌ Alpha-D-glucose 6 phosphate in the cytosol. Phosphoglucomutase (EC 5.4.2.2, 5.4.2.5), encoded by k141_190_24.
- GTP + Oxaloacetate → CO2 + GDP + Phosphoenolpyruvate in the cytosol. Phosphoenolpyruvate carboxykinase (GTP) (EC 4.1.1.32), encoded by k141_84_5.
- Glycogen C6H10O5 → Branching glycogen in the cytosol. 1,4-alpha-glucan branching enzyme (glycogen -> bglycogen) (EC 2.4.1.18), encoded by k141_249_36.
- Branching glycogen → Glycogen C6H10O5 in the cytosol. Glycogen debranching enzyme (bglycogen -> glycogen) (EC 2.4.1.18), encoded by k141_17_56 or k141_331_91.

Subsystem: Glycolysis / Gluconeogenesis